AGORA2 Enterobacter lignolyticus G5: Purine catabolism
Organism: Enterobacter lignolyticus G5
12 reactions and 14 genes.

reaction | equation | compartment | EC | gene rule | PMID
5AIZCDC: 5aizc decarboxylase | 5-amino-1-(5-phospho-D-ribosyl)imidazole-4-carboxylate + H+ -> 5-amino-1-(5-phospho-D-ribosyl)imidazole + CO2 | cytosol | 4.1.1.21 | (AO703_RS05540 and AO703_RS05535) or AO703_RS05535 or AO703_RS05540 | -
ADA: Adenosine Deaminase | Adenosine + H2O + H+ -> Inosine + Ammonium | cytosol | 3.5.4.4 | AO703_RS11180 | -
PUNP5: Purine-Nucleoside Phosphorylase (Inosine) | Inosine + phosphate <-> Hypoxanthine + alpha-D-Ribose 1-phosphate | cytosol | 2.4.2.1, 2.4.2.15 | AO703_RS03180 | -
PUNP6: Purine-Nucleoside Phosphorylase (Deoxyinosine) | Deoxyinosine + phosphate <-> 2-Deoxy-D-ribose 1-phosphate + Hypoxanthine | cytosol | 2.4.2.1, 2.4.2.4 | AO703_RS03180 | -
PUNP2: Purine-Nucleoside Phosphorylase (Deoxyadenosine) | 2-deoxyadenosine + phosphate <-> 2-Deoxy-D-ribose 1-phosphate + Adenine | cytosol | 2.4.2.1 | AO703_RS03180 | -
PUNP4: Purine-Nucleoside Phosphorylase (Deoxyguanosine) | Deoxyguanosine + phosphate <-> 2-Deoxy-D-ribose 1-phosphate + Guanine | cytosol | 2.4.2.1, 2.4.2.4 | AO703_RS03180 | -
GUAD: Guanine Deaminase | Guanine + H2O + H+ -> Ammonium + Xanthine | cytosol | 3.5.4.3 | AO703_RS08235 | -
XPPTr: Xanthine phosphoribosyltransferase, reversible | Diphosphate + Xanthosine 5-phosphate <-> 5-Phospho-alpha-D-ribose 1-diphosphate + Xanthine | cytosol | 2.4.2.22, 2.4.2.8 | AO703_RS03900 or AO703_RS04550 | -
r0502: Xanthine:NAD+ Oxidoreductase | H2O + NAD+ + Xanthine -> H+ + NADH + Urate | cytosol | 1.17.1.4 | (AO703_RS08310 or AO703_RS04365) and AO703_RS08315 and (AO703_RS04360 or AO703_RS08320) | -
PUNP3: Purine-Nucleoside Phosphorylase (Guanosine) | Guanosine + phosphate <-> Guanine + alpha-D-Ribose 1-phosphate | cytosol | 2.4.2.1, 2.4.2.15 | AO703_RS03180 | -
ADNUC: adenosine hydrolase | Adenosine + H2O -> Adenine + D-ribose | cytosol | 3.2.2.8 | AO703_RS03430 | -
NTD11: 5-Nucleotidase (IMP) | H2O + IMP -> Inosine + phosphate | cytosol | 3.1.3.5, 3.1.3.99 | AO703_RS05450 | -

Genes: AO703_RS05540, AO703_RS05535, AO703_RS11180, AO703_RS03430, AO703_RS08235, AO703_RS05450, AO703_RS03180, AO703_RS03900, AO703_RS04550, AO703_RS08310, AO703_RS04365, AO703_RS08315, AO703_RS04360, AO703_RS08320